Cell wall biosynthesis in Staphylococcus aureus M0877
Subsystem of AGORA2 Staphylococcus aureus M0877, a genome-scale metabolic model of Staphylococcus aureus M0877, version 2.01. It holds 74 reactions and 33 genes.

1. CDP-glycerol polyglycerophosphate glycerophosphotransferase (CDPGLYCGPT)
   N-Acetyl-beta-D-mannosaminyl-1,4-N-acetyl-D- glucosaminyldiphosphoundecaprenol + 45 CDPglycerol <-> 45 CMP + 45 H+ + Prenol-45n teichoic acid  (cytosol)
   Genes: B466_RS16455 and unknown gene

2. D-alanine-polyphosphoribitol ligase (ALAPGPL)
   45 D-alanine + 45 ATP + Prenol-45n teichoic acid -> 45 AMP + 45 H2O + 45 Diphosphate + Prenol-45n teichoic acid-alanine substituted  (cytosol)
   Genes: B466_RS15465 and B466_RS15470 and B466_RS15455 and B466_RS15460

3. Teichoic acid D-alanine substituted export (TECAAE)
   Peptidoglycan polymer (n-1 subunits) + Prenol-45n teichoic acid-alanine substituted <-> glycerol teichoic acid (n=45), linked, D-ala substituted + Undecaprenyl phosphate  (cytosol)
   Genes: (B466_RS16460 or B466_RS10470) and (B466_RS10465 or B466_RS16465)

4. UDP-N-acetylglucosamine:undecaprenylphosphate N-acetylglucosamine -1-phosphate transferase (ACGAMT), EC 2.7.8.33
   UDP-N-acetyl-alpha-D-glucosamine(2-) + Undecaprenyl phosphate -> UMP + Undecaprenyl diphospho N-acetyl-glucosamine  (cytosol)
   Genes: B466_RS15920

5. Minor teichoic acid synthesis (n=30) (TECA4S)
   H2O + 30 UDP-N-acetyl-D-galactosamine(2-) + 30 UDPglucose <-> minor teichoic acid (acetylgalactosamine glucose phosphate, n=30) + 30 UDP + 30 UMP  (cytosol)

6. teichuronic acid n=45 unlinked GalNAc-GlcA repeated (TEICH45)
   45 UDP-N-acetyl-D-galactosamine(2-) + 45 UDP-D-glucuronate <-> 45 H+ + teichuronic acid (GlcA + GalNac, 45 repeating unit) + 45 UDP + 45 UMP  (cytosol)
   Genes: unknown genes and B466_RS05950 and unknown genes

7. phospho-N-acetylmuramoyl-pentapeptide-transferase (gamma-glutamate) (PAPPT2), EC 2.7.8.13
   UDP-N-acetylmuramoyl-L-alanyl-gamma-D-glutamyl-L-lysyl-D-alanyl-D-alanine + Undecaprenyl phosphate -> Undecaprenyl-diphospho-N-acetylmuramoyl-L-alanyl-gamma-D-glutamyl-L-lysyl-D-alanyl-D-alanine + UMP  (cytosol)
   Genes: B466_RS13955

8. UDP-N-acetylglucosamine-N-acetylmuramyl-(pentapeptide)pyrophosphoryl-undecaprenol N-acetylglucosamine transferase (UAGPT2), EC 2.4.1.227
   Undecaprenyl-diphospho-N-acetylmuramoyl-L-alanyl-gamma-D-glutamyl-L-lysyl-D-alanyl-D-alanine + UDP-N-acetyl-alpha-D-glucosamine(2-) -> H+ + Undecaprenyl-diphospho-N-acetylmuramoyl-(N-acetylglucosamine)-L-alanyl-gamma-D-glutamyl-L-lysyl-D-alanyl-D-alanine + UDP  (cytosol)
   Genes: B466_RS12720

9. glutamine synthetase (uaaGgla) (GLNSP2), EC 6.3.1.2
   ATP + Ammonium + Undecaprenyl-diphospho-N-acetylmuramoyl-(N-acetylglucosamine)-L-alanyl-gamma-D-glutamyl-L-lysyl-D-alanyl-D-alanine -> ADP + H+ + phosphate + Undecaprenyl-diphospho-N-acetylmuramoyl-(N-acetylglucosamine)-L-alanyl-D-isoglutaminyl-L-lysyl-D-alanyl-D-alanine  (cytosol)
   Genes: B466_RS13335

10. phospho-N-acetylmuramoyl-pentapeptide-transferase (meso-2,6-diaminopimelate) (PAPPT3), EC 2.7.8.13
   Undecaprenyl phosphate + UDP-N-acetylmuramoyl-L-alanyl-D-glutamyl-meso-2,6-diaminopimeloyl-D-alanyl-D-alanine -> Undecaprenyl-diphospho-N-acetylmuramoyl-L-alanyl-D-glutamyl-meso-2,6-diaminopimeloyl-D-alanyl-D-alanine + UMP  (cytosol)
   Genes: B466_RS13955

11. UDP-N-acetylglucosamine-N-acetylmuramyl-(pentapeptide)pyrophosphoryl-undecaprenol N-acetylglucosamine transferase (UAGPT3), EC 2.4.1.227
   UDP-N-acetyl-alpha-D-glucosamine(2-) + Undecaprenyl-diphospho-N-acetylmuramoyl-L-alanyl-D-glutamyl-meso-2,6-diaminopimeloyl-D-alanyl-D-alanine -> H+ + Undecaprenyl-diphospho-N-acetylmuramoyl-(N-acetylglucosamine)-L-ala-D-glu-meso-2,6-diaminopimeloyl-D-ala-D-ala + UDP  (cytosol)
   Genes: B466_RS12720

12. glutamine synthetase (uaagmda) (GLNSP3), EC 6.3.1.2
   ATP + Ammonium + Undecaprenyl-diphospho-N-acetylmuramoyl-(N-acetylglucosamine)-L-ala-D-glu-meso-2,6-diaminopimeloyl-D-ala-D-ala -> ADP + H+ + phosphate + Undecaprenyl-diphospho-N-acetylmuramoyl-(N-acetylglucosamine)-L-alanyl-D-glutaminyl-meso-2,6-diaminopimeloyl-D-alanyl-D-alanine  (cytosol)
   Genes: B466_RS13335

13. Peptidoglycan subunit synthesis (PEPGLY)
   Peptidoglycan polymer (n-1 subunits) + H+ + Undecaprenyl-diphospho-N-acetylmuramoyl-(N-acetylglucosamine)-L-ala-D-glu-meso-2,6-diaminopimeloyl-D-ala-D-ala -> Peptidoglycan polymer (n subunits) + CO2 + Undecaprenyl diphosphate  (cytosol)
   Genes: B466_RS11285 or B466_RS12580

14. undecaprenyl-diphosphatase (UDCPDP), EC 3.6.1.27
   H2O + Undecaprenyl diphosphate -> H+ + phosphate + Undecaprenyl phosphate  (cytosol)
   Genes: B466_RS16235

15. Teichoic acid glucose substituted export (TECAGE)
   Peptidoglycan polymer (n-1 subunits) + Prenol-45n teichoic acid-glucose substituted <-> glycerol teichoic acid (n=45), linked, glucose substituted + Undecaprenyl phosphate  (cytosol)
   Genes: (B466_RS16465 or B466_RS10465) and (B466_RS16460 or B466_RS10470)

16. Teichoic acid unsubstituted export (TECAUE)
   Peptidoglycan polymer (n-1 subunits) + Prenol-45n teichoic acid <-> glycerol teichoic acid (n=45), linked, unsubstituted + Undecaprenyl phosphate  (cytosol)
   Genes: (B466_RS10470 or B466_RS16460) and (B466_RS16465 or B466_RS10465)

17. Polyglycerol-phosphate alpha-glucosyltransferase (PGPGT)
   Prenol-45n teichoic acid + 45 UDPglucose <-> 45 H+ + Prenol-45n teichoic acid-glucose substituted + 45 UDP  (cytosol)
   Genes: B466_RS08905 or B466_RS16815 or B466_RS16810

18. glucosamine-1-phosphate N-acetyltransferase (G1PACT), EC 2.3.1.157
   Acetyl-CoA + D-Glucosamine 1-phosphate -> N-Acetyl-D-glucosamine 1-phosphate + CoA + H+  (cytosol)
   Genes: 1213730.3.19_5_4.peg

19. glutamine synthetase (uaaAgld) (GLNSP1), EC 6.3.1.2
   ATP + Ammonium + Undecaprenyl-diphospho-N-acetylmuramoyl-(N-acetylglucosamine)-L-alanyl-D-glutamyl-L-lysyl-D-alanyl-D-alanine -> ADP + H+ + phosphate + Undecaprenyl-diphospho-N-acetylmuramoyl-(N-acetylglucosamine)-L-alanyl-D-glutaminyl-L-lysyl-D-alanyl-D-alanine  (cytosol)
   Genes: B466_RS13335

20. Hexadecanoyl(palmitoyl)-glycerol-3-phosphate O-acyltransferase (HDG3PACT)
   Glycerol 3-phosphate + fa6coa,Iso-C16:0 CoA Isohexadecanoyl-CoA <-> 1-hexadecanoyl-sn-glycerol 3-phosphate + CoA  (cytosol)
   Genes: B466_RS13040 and B466_RS13730

21. isoheptadecanoyl-UDP-glucosyltransferase (monoglucosyl) (IHDUDPMG)
   1,2-Diisoheptadecanoyl-sn-glycerol + UDPglucose <-> H+ + Monoglucosyl-1,2 diisoheptadecanoylglycerol + UDP  (cytosol)
   Genes: B466_RS15070

22. isoheptadecanoyl-UDP-glucosyltransferase (diglucosyl) (IHDUDPG)
   Monoglucosyl-1,2 diisoheptadecanoylglycerol + UDPglucose <-> Diglucosyl-1,2 diisoheptadecanoylglycerol + H+ + UDP  (cytosol)
   Genes: B466_RS15070

23. isoheptadecanoyl-lipoteichoic acid synthesis (n=24), linked, unsubstituted (TECA1SI17), EC 2.7.8.12
   24 CDPglycerol + Diglucosyl-1,2 diisoheptadecanoylglycerol <-> 24 CMP + 24 H+ + Isoheptadecanoyllipoteichoic acid (n=24), linked, unsubstituted  (cytosol)

24. Isoheptadecanoyl-lipoteichoic acid synthesis n=24 linked glucose substituted (TECA2SI17)
   Isoheptadecanoyllipoteichoic acid (n=24), linked, unsubstituted + 24 UDPglucose <-> 24 H+ + Isoheptadecanoyllipoteichoic acid (n=24), linked, glucose substituted + 24 UDP  (cytosol)
   Genes: B466_RS08905 or B466_RS16815 or B466_RS16810

25. Isoheptadecanoyl-lipoteichoic acid synthesis n=24 unlinked D-alanine substituted (TECA3SI17)
   24 D-alanine + 24 ATP + Isoheptadecanoyllipoteichoic acid (n=24), linked, unsubstituted -> 24 AMP + 24 H2O + Isoheptadecanoyllipoteichoic acid (n=24), linked, D-alanine substituted + 24 Diphosphate  (cytosol)
   Genes: B466_RS15455

26. isoheptadecanoyl-lipoteichoic acid synthesis (n=24), linked, N-acetylglucosamine substituted (TECA5SI17), EC 2.7.8.-
   Isoheptadecanoyllipoteichoic acid (n=24), linked, unsubstituted + 24 UDP-N-acetyl-alpha-D-glucosamine(2-) <-> 24 H+ + Isoheptadecanoyllipoteichoic acid (n=24), linked, N-acetyl-D-glucosamine + 24 UDP  (cytosol)
   Genes: B466_RS15920

27. isopentadecanoyl-UDP-glucosyltransferase (monoglucosyl) (IPDUDPMG)
   1,2-Diisopentadecanoyl-sn-glycerol + UDPglucose <-> H+ + Monoglucosyl-1,2 diisopentadecanoylglycerol + UDP  (cytosol)
   Genes: B466_RS15070

28. isopentadecanoyl-UDP-glucosyltransferase (diglucosyl) (IPDUDPG)
   Monoglucosyl-1,2 diisopentadecanoylglycerol + UDPglucose <-> Diglucosyl-1,2 diisopentadecanoylglycerol + H+ + UDP  (cytosol)
   Genes: B466_RS15070

29. isotetradecanoyl-UDP-glucosyltransferase (monoglucosyl) (ITDUDPMG)
   1,2-Diisotetradecanoyl-sn-glycerol + UDPglucose <-> H+ + Monoglucosyl-1,2 diisotetradecanoylglycerol + UDP  (cytosol)
   Genes: B466_RS15070

30. isotetradecanoyl-UDP-glucosyltransferase (diglucosyl) (ITDUDPG)
   Monoglucosyl-1,2 diisotetradecanoylglycerol + UDPglucose <-> Diglucosyl-1,2 diisotetradecanoylglycerol + H+ + UDP  (cytosol)
   Genes: B466_RS15070

31. isohexadecanoyl-UDP-glucosyltransferase (monoglucosyl) (IXDUDPMG)
   1,2-Diisohexadecanoyl-sn-glycerol + UDPglucose <-> H+ + Monoglucosyl-1,2 diisohexadecanoylglycerol + UDP  (cytosol)
   Genes: B466_RS15070

32. isohexadecanoyl-UDP-glucosyltransferase (diglucosyl) (IXDUDPG)
   Monoglucosyl-1,2 diisohexadecanoylglycerol + UDPglucose <-> Diglucosyl-1,2 diisohexadecanoylglycerol + H+ + UDP  (cytosol)
   Genes: B466_RS15070

33. Myristoyl-UDP-glucosyltransferase monoglucosyl (MUDPMGT)
   1,2-Diacyl-sn-glycerol (ditetradecanoyl, n-C14:0) + UDPglucose <-> H+ + Monoglucosyl-1,2 dimyristoylglycerol + UDP  (cytosol)
   Genes: B466_RS15070

34. Myristoyl-UDP-glucosyltransferase diglucosyl (MUDPDGT)
   Monoglucosyl-1,2 dimyristoylglycerol + UDPglucose <-> Diglucosyl-1,2 dimyristoylglycerol + H+ + UDP  (cytosol)
   Genes: B466_RS15070

35. phosphoglucosamine mutase (PGAMT), EC 5.4.2.10
   D-Glucosamine 1-phosphate <-> D-Glucosamine 6-phosphate  (cytosol)
   Genes: 1213730.3.1038_3.peg or 1213730.3.716_3.peg

36. Palmitoyl-UDP-glucosyltransferase monoglucosyl (PUDPMGT)
   1,2-Diacyl-sn-glycerol (dihexadecanoyl, n-C16:0) + UDPglucose <-> H+ + Monoglucosyl-1,2 dipalmitoylglycerol + UDP  (cytosol)
   Genes: B466_RS15070

37. Palmitoyl-UDP-glucosyltransferase diglucosyl (PUDPDGT)
   Monoglucosyl-1,2 dipalmitoylglycerol + UDPglucose <-> Diglucosyl-1,2 dipalmitoylglycerol + H+ + UDP  (cytosol)
   Genes: B466_RS15070

38. Stearoyl-glycerol-3-phosphate O-acyltransferase (SGAT)
   Glycerol 3-phosphate + Stearoyl-CoA (n-C18:0CoA) -> 1-octadecanoyl-sn-glycerol 3-phosphate + CoA  (cytosol)
   Genes: B466_RS13730 and B466_RS13040

39. Stearoyl-UDP-glucosyltransferase monoglucosyl (SUDPMGT)
   1,2-Diacyl-sn-glycerol (dioctadecanoyl, n-C18:0) + UDPglucose -> H+ + Monoglucosyl-1,2 distearoylglycerol + UDP  (cytosol)
   Genes: B466_RS15070

40. Stearoyl-UDP-glucosyltransferase diglucosyl (SUDPDGT)
   Monoglucosyl-1,2 distearoylglycerol + UDPglucose -> Diglucosyl-1,2 distearoylglycerol + H+ + UDP  (cytosol)
   Genes: B466_RS15070

41. stearoyl-lipoteichoic acid synthesis (n=24), linked, unsubstituted (TECA1S180), EC 2.7.8.12
   24 CDPglycerol + Diglucosyl-1,2 distearoylglycerol <-> 24 CMP + 24 H+ + Stearoyllipoteichoic acid (n=24), linked, unsubstituted  (cytosol)

42. Stearoyl-lipoteichoic acsd synthesis n=24 linked glucose substituted (TECA2S180)
   Stearoyllipoteichoic acid (n=24), linked, unsubstituted + 24 UDPglucose <-> 24 H+ + Stearoyllipoteichoic acid (n=24), linked, glucose substituted + 24 UDP  (cytosol)
   Genes: B466_RS16815 or B466_RS08905 or B466_RS16810

43. Stearoyl-lipoteichoic acid synthesis n=24 unlinked D-alanine substituted (TECA3S180)
   24 D-alanine + 24 ATP + Stearoyllipoteichoic acid (n=24), linked, unsubstituted -> 24 AMP + 24 H2O + 24 Diphosphate + Stearoyllipoteichoic acid (n=24), linked, D-alanine substituted  (cytosol)
   Genes: B466_RS15455

44. stearoyl-lipoteichoic acid synthesis (n=24), linked, N-acetylglucosamine substituted (TECA5S180), EC 2.7.8.-
   Stearoyllipoteichoic acid (n=24), linked, unsubstituted + 24 UDP-N-acetyl-alpha-D-glucosamine(2-) <-> 24 H+ + Stearoyllipoteichoic acid (n=24), linked, N-acetyl-D-glucosamine + 24 UDP  (cytosol)
   Genes: B466_RS15920

45. Tetradecanoyl-CoA(myristoyl)-glycerol-3-phosphate O-acyltransferase (TDG3PACT)
   Glycerol 3-phosphate + Tetradecanoyl-CoA (n-C14:0CoA) <-> 1-tetradecanoyl-sn-glycerol 3-phosphate + CoA  (cytosol)
   Genes: B466_RS13730 and B466_RS13040

46. anteisoheptadecanoyl-lipoteichoic acid synthesis (n=24), linked, unsubstituted (TECA1SAI17), EC 2.7.8.12
   24 CDPglycerol + Diglucosyl-1,2 dianteisoheptadecanoylglycerol <-> Anteisoheptadecanoyllipoteichoic acid (n=24), linked, unsubstituted + 24 CMP + 24 H+  (cytosol)

47. Anteisoheptadecanoyl-lipoteichoic acid synthesis n=24 linked glucose substituted (TECA2SAI17)
   Anteisoheptadecanoyllipoteichoic acid (n=24), linked, unsubstituted + 24 UDPglucose <-> Anteisoheptadecanoyllipoteichoic acid (n=24), linked, glucose substituted + 24 H+ + 24 UDP  (cytosol)
   Genes: B466_RS16810 or B466_RS16815 or B466_RS08905

48. Anteisoheptadecanoyl-lipoteichoic acid synthesis n=24 unlinked D-alanine substituted (TECA3SAI17)
   Anteisoheptadecanoyllipoteichoic acid (n=24), linked, unsubstituted + 24 D-alanine + 24 ATP -> Anteisoheptadecanoyllipoteichoic acid (n=24), linked, D-alanine substituted + 24 AMP + 24 H2O + 24 Diphosphate  (cytosol)
   Genes: B466_RS15455

49. anteisoheptadecanoyl-lipoteichoic acid synthesis (n=24), linked, N-acetylglucosamine substituted (TECA5SAI17), EC 2.7.8.-
   Anteisoheptadecanoyllipoteichoic acid (n=24), linked, unsubstituted + 24 UDP-N-acetyl-alpha-D-glucosamine(2-) <-> Anteisoheptadecanoyllipoteichoic acid (n=24), linked, N-acetyl-D-glucosamine + 24 H+ + 24 UDP  (cytosol)
   Genes: B466_RS15920

50. Myristoyl-lipoteichoic acid synthesis n=24 linked glucose substituted (TECA2S140)
   Myristoyllipoteichoic acid (n=24), linked, unsubstituted + 24 UDPglucose <-> 24 H+ + Myristoyllipoteichoic acid (n=24), linked, glucose substituted + 24 UDP  (cytosol)
   Genes: B466_RS16815 or B466_RS08905 or B466_RS16810

51. Palmitoyl-lipoteichoic acid synthesis n=24 linked glucose substituted (TECA2S160)
   Palmitoyllipoteichoic acid (n=24), linked, unsubstituted + 24 UDPglucose <-> 24 H+ + Palmitoyllipoteichoic acid (n=24), linked, glucose substituted + 24 UDP  (cytosol)
   Genes: B466_RS16810 or B466_RS16815 or B466_RS08905

52. Anteisopentadecanoyl-lipoteichoic acid synthesis n=24 linked glucose substituted (TECA2SAI15)
   Anteisopentadecanoyllipoteichoic acid (n=24), linked, unsubstituted + 24 UDPglucose <-> Anteisopentadecanoyllipoteichoic acid (n=24), linked, glucose substituted + 24 H+ + 24 UDP  (cytosol)
   Genes: B466_RS16810 or B466_RS16815 or B466_RS08905

53. Isotetradecanoyl-lipoteichoic acid synthesis n=24 linked glucose substituted (TECA2SI14)
   Isotetradecanoyllipoteichoic acid (n=24), linked, unsubstituted + 24 UDPglucose <-> 24 H+ + Isotetradecanoyllipoteichoic acid (n=24), linked, glucose substituted + 24 UDP  (cytosol)
   Genes: B466_RS16815 or B466_RS08905 or B466_RS16810

54. Isopentadecanoyl-lipoteichoic acid synthesis n=24 linked glucose substituted (TECA2SI15)
   Isopentadecanoyllipoteichoic acid (n=24), linked, unsubstituted + 24 UDPglucose <-> 24 H+ + Isopentadecanoyllipoteichoic acid (n=24), linked, glucose substituted + 24 UDP  (cytosol)
   Genes: B466_RS16815 or B466_RS08905 or B466_RS16810

55. Isohexadecanoyl-lipoteichoic acid synthesis n=24 linked glucose substituted (TECA2SI16)
   Isohexadecanoyllipoteichoic acid (n=24), linked, unsubstituted + 24 UDPglucose <-> 24 H+ + Isohexadecanoyllipoteichoic acid (n=24), linked, glucose substituted + 24 UDP  (cytosol)
   Genes: B466_RS16815 or B466_RS08905 or B466_RS16810

56. Myristoyl-lipoteichoic acid synthesis n=24 unlinked D-alanine substituted (TECA3S140)
   24 D-alanine + 24 ATP + Myristoyllipoteichoic acid (n=24), linked, unsubstituted -> 24 AMP + 24 H2O + Myristoyllipoteichoic acid (n=24), linked, D-alanine substituted + 24 Diphosphate  (cytosol)
   Genes: B466_RS15455

57. Palmitoyl-lipoteichoic acid synthesis n=24 unlinked D-alanine substituted (TECA3S160)
   24 D-alanine + 24 ATP + Palmitoyllipoteichoic acid (n=24), linked, unsubstituted -> 24 AMP + 24 H2O + Palmitoyllipoteichoic acid (n=24), linked, D-alanine substituted + 24 Diphosphate  (cytosol)
   Genes: B466_RS15455

58. Anteisopentadecanoyl-lipoteichoic acid synthesis n=24 unlinked D-alanine substituted (TECA3SAI15)
   Anteisopentadecanoyllipoteichoic acid (n=24), linked, unsubstituted + 24 D-alanine + 24 ATP -> Anteisopentadecanoyllipoteichoic acid (n=24), linked, D-alanine substituted + 24 AMP + 24 H2O + 24 Diphosphate  (cytosol)
   Genes: B466_RS15455

59. Isotetradecanoyl-lipoteichoic acid synthesis n=24 unlinked D-alanine substituted (TECA3SI14)
   24 D-alanine + 24 ATP + Isotetradecanoyllipoteichoic acid (n=24), linked, unsubstituted -> 24 AMP + 24 H2O + Isotetradecanoyllipoteichoic acid (n=24), linked, D-alanine substituted + 24 Diphosphate  (cytosol)
   Genes: B466_RS15455

60. Isopentadecanoyl-lipoteichoic acid synthesis n=24 unlinked D-alanine substituted (TECA3SI15)
   24 D-alanine + 24 ATP + Isopentadecanoyllipoteichoic acid (n=24), linked, unsubstituted -> 24 AMP + 24 H2O + Isopentadecanoyllipoteichoic acid (n=24), linked, D-alanine substituted + 24 Diphosphate  (cytosol)
   Genes: B466_RS15455

61. Isohexadecanoyl-lipoteichoic acid synthesis n=24 unlinked D-alanine substituted (TECA3SI16)
   24 D-alanine + 24 ATP + Isohexadecanoyllipoteichoic acid (n=24), linked, unsubstituted -> 24 AMP + 24 H2O + Isohexadecanoyllipoteichoic acid (n=24), linked, D-alanine substituted + 24 Diphosphate  (cytosol)
   Genes: B466_RS15455

62. myristoyl-lipoteichoic acid synthesis (n=24), linked, N-acetylglucosamine substituted (TECA5S140), EC 2.7.8.-
   Myristoyllipoteichoic acid (n=24), linked, unsubstituted + 24 UDP-N-acetyl-alpha-D-glucosamine(2-) <-> 24 H+ + Myristoyllipoteichoic acid (n=24), linked, N-acetyl-D-glucosamine + 24 UDP  (cytosol)
   Genes: B466_RS15920

63. palmitoyl-lipoteichoic acid synthesis (n=24), linked, N-acetylglucosamine substituted (TECA5S160), EC 2.7.8.-
   Palmitoyllipoteichoic acid (n=24), linked, unsubstituted + 24 UDP-N-acetyl-alpha-D-glucosamine(2-) <-> 24 H+ + Palmitoyllipoteichoic acid (n=24), linked, N-acetyl-D-glucosamine + 24 UDP  (cytosol)
   Genes: B466_RS15920

64. anteisopentadecanoyl-lipoteichoic acid synthesis (n=24), linked, N-acetylglucosamine substituted (TECA5SAI15), EC 2.7.8.-
   Anteisopentadecanoyllipoteichoic acid (n=24), linked, unsubstituted + 24 UDP-N-acetyl-alpha-D-glucosamine(2-) <-> Anteisopentadecanoyllipoteichoic acid (n=24), linked, N-acetyl-D-glucosamine + 24 H+ + 24 UDP  (cytosol)
   Genes: B466_RS15920

65. isotetradecanoyl-lipoteichoic acid synthesis (n=24), linked, N-acetylglucosamine substituted (TECA5SI14), EC 2.7.8.-
   Isotetradecanoyllipoteichoic acid (n=24), linked, unsubstituted + 24 UDP-N-acetyl-alpha-D-glucosamine(2-) <-> 24 H+ + Isotetradecanoyllipoteichoic acid (n=24), linked, N-acetyl-D-glucosamine + 24 UDP  (cytosol)
   Genes: B466_RS15920

66. isopentadecanoyl-lipoteichoic acid synthesis (n=24), linked, N-acetylglucosamine substituted (TECA5SI15), EC 2.7.8.-
   Isopentadecanoyllipoteichoic acid (n=24), linked, unsubstituted + 24 UDP-N-acetyl-alpha-D-glucosamine(2-) <-> 24 H+ + Isopentadecanoyllipoteichoic acid (n=24), linked, N-acetyl-D-glucosamine + 24 UDP  (cytosol)
   Genes: B466_RS15920

67. isohexadecanoyl-lipoteichoic acid synthesis (n=24), linked, N-acetylglucosamine substituted (TECA5SI16), EC 2.7.8.-
   Isohexadecanoyllipoteichoic acid (n=24), linked, unsubstituted + 24 UDP-N-acetyl-alpha-D-glucosamine(2-) <-> 24 H+ + Isohexadecanoyllipoteichoic acid (n=24), linked, N-acetyl-D-glucosamine + 24 UDP  (cytosol)
   Genes: B466_RS15920

68. UDP-N-acetylenolpyruvoylglucosamine reductase (UAPGR), EC 1.1.1.158
   H+ + NADPH + UDP-N-acetyl-3-O-(1-carboxyvinyl)-D-glucosamine -> NADP+ + UDP-N-acetylmuramate  (cytosol)
   Genes: B466_RS15965

69. UDP-N-acetylmuramoyl-L-alanine synthetase (UAMAS), EC 6.3.2.8
   L-alanine + ATP + UDP-N-acetylmuramate -> ADP + H+ + phosphate + UDP-N-acetylmuramoyl-L-alanine  (cytosol)
   Genes: B466_RS11235

70. UDP-N-acetylmuramoyl-L-alanyl-D-glutamate synthetase (UAMAGS), EC 6.3.2.9
   ATP + D-Glutamate + UDP-N-acetylmuramoyl-L-alanine -> ADP + H+ + phosphate + UDP-N-acetylmuramoyl-L-alanyl-D-glutamate  (cytosol)
   Genes: B466_RS13950

71. UDP-N-acetylmuramoyl-L-alanyl-D-glutamyl-meso-2,6-diaminopimelate synthetase (UAAGDS), EC 6.3.2.13
   meso-2,6-Diaminoheptanedioate + ATP + UDP-N-acetylmuramoyl-L-alanyl-D-glutamate -> ADP + H+ + phosphate + UDP-N-acetylmuramoyl-L-alanyl-D-gamma-glutamyl-meso-2,6-diaminopimelate  (cytosol)

72. UDP-N-acetylmuramoyl-L-alanyl-D-glutamyl-meso-2,6-diaminopimeloyl-D-alanyl-D-alanine synthetase (UGMDDS), EC 6.3.2.15
   D-Alanyl-D-alanine + ATP + UDP-N-acetylmuramoyl-L-alanyl-D-gamma-glutamyl-meso-2,6-diaminopimelate -> ADP + H+ + phosphate + UDP-N-acetylmuramoyl-L-alanyl-D-glutamyl-meso-2,6-diaminopimeloyl-D-alanyl-D-alanine  (cytosol)

73. Undecaprenyl diphosphate synthase (UDCPDPS), EC 2.5.1.31
   Farnesyl diphosphate + 8 Isopentenyl diphosphate -> 8 Diphosphate + Undecaprenyl diphosphate  (cytosol)
   Genes: B466_RS13575

74. URFGTT, EC 2.1.1.-
   2-Octaprenyl-6-methoxy-1,4-benzoquinone + S-Adenosyl-L-methionine -> 2-Octaprenyl-3-methyl-6-methoxy-1,4-benzoquinone + S-Adenosyl-L-homocysteine + H+  (cytosol)
   Genes: 1213730.3.1687_13.peg or 1213730.3.258_13.peg or 1213730.3.423_14.peg

Genes: B466_RS15920, B466_RS15465, B466_RS15470, B466_RS15455, B466_RS15460, B466_RS16455, 1213730.3.19_5_4.peg, B466_RS13335, B466_RS13040, B466_RS13730, B466_RS15070, B466_RS13955, B466_RS11285, B466_RS12580, 1213730.3.1038_3.peg, 1213730.3.716_3.peg, B466_RS08905, B466_RS16815, B466_RS16810, B466_RS16460, B466_RS10470, B466_RS10465, B466_RS16465, B466_RS05950, B466_RS12720, B466_RS13950, B466_RS11235, B466_RS15965, B466_RS16235, B466_RS13575, 1213730.3.1687_13.peg, 1213730.3.258_13.peg, 1213730.3.423_14.peg